One subsystem of Path2Models BMID000000142287, a genome-scale metabolic model of Xanthomonas citri subsp. citri Aw12879: 10 reactions and 9 genes.
The model assigns no subsystems; reactions are grouped by the KEGG pathway of their KEGG reaction, so a group may be only a fragment of its pathway. Arrows are two-way because the pipeline did not curate directions.

1. 4-aminobutanal:NAD+ 1-oxidoreductase, EC 1.2.1.-, 1.2.1.19, 1.2.1.3
   H2O + 4-ammoniobutanal + NAD(+) <-> 2 H(+) + NADH(2-) + 4-aminobutanoate  (intracellular)
   Genes: XCAW_00057 or XCAW_00518 or XCAW_02596
   KEGG R02549

2. 3-Oxopropanoate:NAD+ oxidoreductase (decarboxylating, CoA-acetylating), EC 1.2.1.-, 1.2.1.18, 1.2.1.27
   CoA + 3-oxopropanoate + NAD(+) <-> NADH(2-) + CO(2) + acetyl-CoA(4-)  (intracellular)
   Genes: XCAW_03036
   KEGG R00705

3. 3-Oxopropanoate:NADP+ oxidoreductase (decarboxylating, CoA-acetylating), EC 1.2.1.-, 1.2.1.18
   CO(2) + acetyl-CoA(4-) + NADPH <-> CoA + 3-oxopropanoate + NADP(+)  (intracellular)
   Genes: XCAW_03036
   KEGG R00706

4. L-Alanine:3-oxopropanoate aminotransferase, EC 2.6.1.18
   3-oxopropanoate + L-alanine zwitterion <-> beta-alanine zwitterion + pyruvate  (intracellular)
   Genes: XCAW_02163
   KEGG R00907

5. (R)-Pantoate:beta-alanine ligase (AMP-forming), EC 6.3.2.1
   H(+) + diphosphate(3-) + AMP + (R)-pantothenate <-> beta-alanine zwitterion + ATP + (R)-pantoate  (intracellular)
   Genes: XCAW_02619
   KEGG R02473

6. L-aspartate 1-carboxy-lyase (beta-alanine-forming), EC 4.1.1.11, 4.1.1.15
   H(+) + L-aspartate(1-) <-> CO(2) + beta-alanine zwitterion  (intracellular)
   Genes: XCAW_02618
   KEGG R00489

7. 3-aminopropanal:NAD+ oxidoreductase, EC 1.2.1.-, 1.2.1.19, 1.2.1.3, 1.2.1.5, 1.2.1.8
   H2O + 3-ammoniopropanal + NAD(+) <-> 2 H(+) + NADH(2-) + beta-alanine zwitterion  (intracellular)
   Genes: XCAW_00057 or XCAW_00518 or XCAW_02596
   KEGG R00904

8. beta-alanine:2-oxoglutarate aminotransferase, EC 2.6.1.19, 2.6.1.55
   3-oxopropanoate + L-glutamate <-> beta-alanine zwitterion + 2-oxoglutarate  (intracellular)
   Genes: XCAW_02163
   KEGG R00908

9. S-adenosylmethioninamine:spermidine 3-aminopropyltransferase, EC 2.5.1.16, 2.5.1.22
   H(+) + 5'-S-methyl-5'-thioadenosine + spermine(4+) <-> spermidine(3+) + S-adenosylmethioninaminium  (intracellular)
   Genes: XCAW_00354
   KEGG R02869

10. 3-Hydroxypropionyl-CoA hydro-lyase, EC 4.2.1.116, 4.2.1.17
   H2O + acryloyl-CoA(4-) <-> 3-hydroxypropanoyl-CoA(4-)  (intracellular)
   Genes: XCAW_03030
   KEGG R03045

Genes: XCAW_00057, XCAW_00518, XCAW_02596, XCAW_00354, XCAW_03030, XCAW_03036, XCAW_02163, XCAW_02619, XCAW_02618

Subsystem: beta-Alanine metabolism